De Novo Triacylglycerol Biosynthesis TG(20:2(11Z,14Z)/18:1(9Z)/20:2(11Z,14Z)) (SMP0034594, PW035496)

Organism: Homo sapiens
Category: Metabolic

Description:
A triglyceride (TG, triacylglycerol, TAG, or triacylglyceride) is an ester derived from glycerol and three fatty acids. Triglycerides are the main constituents of body fat in humans and other animals, as well as vegetable fat. They are also present in the blood to enable the bidirectional transference of adipose fat and blood glucose from the liver, and are a major component of human skin oils. (Wikipedia) De novo biosynthesis of triglycerides is also known as the phosphatidic acid pathway, and it is mainly associated with the liver and adipose tissue. All membrane-localized enzymes are coloured dark green in the image. First, dihydroxyacetone phosphate (or glycerone phosphate) from glycolysis is used by the cytosolic enzyme glycerol-3-phosphate dehydrogenase [NAD(+)] to synthesize sn-glycerol 3-phosphate. Second, the mitochondrial outer membrane enzyme glycerol-3-phosphate acyltransferase esterifies an acyl-group to the sn-1 position of sn-glycerol 3-phosphate to form 1-acyl-sn-glycerol 3-phosphate (lysophosphatidic acid or LPA). The next three steps are localized to the endoplasmic reticulum membrane. The enzyme 1-acyl-sn-glycerol-3-phosphate acyltransferase converts LPA into phosphatidic acid (1,2-diacyl-sn-glycerol 3-phosphate) by esterifying an acyl-group to the sn-2 position of the glycerol backbone. Next, magnesium-dependent phosphatidate phosphatase catalyzes the conversion of phosphatidic acid into diacylglycerol. Last, the enzyme diacylglycerol O-acyltransferase synthesizes triacylglycerol from diacylglycerol and a fatty acyl-CoA.

Steps:
1. NADH + Dihydroxyacetone phosphate + Hydrogen Ion => NAD + Glycerol 3-phosphate; enzyme: Glycerol-3-phosphate dehydrogenase [NAD(+)], cytoplasmic (GPD1)
2. Eicosadienoyl-CoA + Glycerol 3-phosphate => Coenzyme A + LPA(20:2(11Z,14Z)/0:0); enzyme: Glycerol-3-phosphate acyltransferase 1, mitochondrial (GPAM)
3. Oleoyl-CoA + LPA(20:2(11Z,14Z)/0:0) => Coenzyme A + PA(20:2(11Z,14Z)/18:1(9Z)); enzyme: 1-acyl-sn-glycerol-3-phosphate acyltransferase alpha (AGPAT1)
4. Water + PA(20:2(11Z,14Z)/18:1(9Z)) => DG(20:2(11Z,14Z)/18:1(9Z)/0:0) + Phosphate; enzyme: Phosphatidate phosphatase LPIN1 (LPIN1)
5. DG(20:2(11Z,14Z)/18:1(9Z)/0:0) + Eicosadienoyl-CoA => Coenzyme A + TG(20:2(11Z,14Z)/18:1(9Z)/20:2(11Z,14Z)); enzyme: Diacylglycerol O-acyltransferase 1 (DGAT1)

Linked pathways:
Glycolysis via Dihydroxyacetone phosphate

Proteins:
Glycerol-3-phosphate acyltransferase 1, mitochondrial (GPAM, Q9HCL2); Glycerol-3-phosphate dehydrogenase [NAD(+)], cytoplasmic (GPD1, P21695); 1-acyl-sn-glycerol-3-phosphate acyltransferase alpha (AGPAT1, Q99943); Diacylglycerol O-acyltransferase 1 (DGAT1, O75907); Phosphatidate phosphatase LPIN1 (LPIN1, Q14693)

Metabolites:
Coenzyme A; DG(20:2(11Z,14Z)/18:1(9Z)/0:0); Dihydroxyacetone phosphate; Eicosadienoyl-CoA; Glycerol 3-phosphate; Hydrogen Ion; LPA(20:2(11Z,14Z)/0:0); NAD; NADH; Oleoyl-CoA; PA(20:2(11Z,14Z)/18:1(9Z)); Phosphate; TG(20:2(11Z,14Z)/18:1(9Z)/20:2(11Z,14Z)); Water

References:
PMID 18238778, PMID 21873652, PMID 16214399, PMID 8944226, PMID 24549054, PMID 7772607, PMID 14702039, PMID 17974005